Fatty Acid Degradation in an organism or community that the file does not name
Subsystem of gapfilled_cpd00016_c0 (C-CoMP-STC/GEM-mit1002), a genome-scale metabolic model of an organism or community that the file does not name. It holds 12 reactions and 17 genes.
The model file names no subsystems; reactions are grouped by the subsystem or pathway that their identifiers have in BiGG, VMH, KEGG or MetaCyc, so a group may be only a fragment of its pathway.

- FAD + H+ + Octanoyl-CoA <-> FADH2 + (2E)-Octenoyl-CoA in the cytosol. Octanoyl-CoA:oxygen 2-oxidoreductase (EC 1.3.3.6, 1.3.99.-, 1.3.99.13), encoded by 2137 or 2784 or 1683 or 2233 or 2818 or 81.
- NAD + (S)-3-Hydroxybutyryl-CoA <-> NADH + H+ + Acetoacetyl-CoA in the cytosol. (S)-3-Hydroxybutanoyl-CoA:NAD+ oxidoreductase (EC 1.1.1.211, 1.1.1.35), encoded by 1681 or 1248 or 555 or 1273 or 555 or 2174 or 1681 or 1248 or 2481.
- 2 Acetyl-CoA <-> CoA + Acetoacetyl-CoA in the cytosol. Acetyl-CoA:acetyl-CoA C-acetyltransferase (EC 2.3.1.9), encoded by 1607 or 1682 or 554 or 1247 or 1682.
- FAD + H+ + Lauroyl-CoA <-> FADH2 + (2E)-Dodecenoyl-CoA in the cytosol. Lauroyl-CoA:(acceptor) 2,3-oxidoreductase (EC 1.3.3.6, 1.3.99.-, 1.3.99.13), encoded by 2784 or 1683 or 2233 or 2818 or 81.
- FAD + H+ + Decanoyl-CoA <-> FADH2 + (2E)-Decenoyl-CoA in the cytosol. Decanoyl-CoA:(acceptor) 2,3-oxidoreductase (EC 1.3.3.6, 1.3.99.-, 1.3.99.13), encoded by 2137 or 2784 or 1683 or 2233 or 2818 or 81.
- FAD + H+ + Glutaryl-CoA -> CO2 + Crotonyl-CoA + FADH2 in the cytosol. Glutaryl-CoA:(acceptor) 2,3-oxidoreductase (decarboxylating) (EC 1.3.99.7), encoded by 2784 or 1683 or 2233 or 2818 or 81.
- Crotonyl-CoA + FADH2 -> FAD + H+ + Butyryl-CoA in the cytosol. Butanoyl-CoA:oxygen 2-oxidoreductase (EC 1.3.3.6, 1.3.8.1, 1.3.99.-), encoded by 2784 or 1683 or 2233 or 2818 or 81 or 702.
- (S)-3-Hydroxybutyryl-CoA <-> H2O + Crotonyl-CoA in the cytosol. (S)-3-Hydroxybutanoyl-CoA hydro-lyase (EC 4.2.1.-, 4.2.1.17, 4.2.1.55), encoded by 1273 or 555 or 2174 or 1681 or 1248 or 2481.
- FAD + H+ + Myristoyl-CoA <-> FADH2 + (2E)-Tetradecenoyl-CoA in the cytosol. Tetradecanoyl-CoA:(acceptor) 2,3-oxidoreductase (EC 1.3.3.6, 1.3.99.-, 1.3.99.13), encoded by 2137 or 2784 or 1683 or 2233 or 2818 or 81.
- (S)-3-Hydroxybutyryl-CoA <-> (R)-3-Hydroxybutanoyl-CoA in the cytosol. (S)-3-Hydroxybutanoyl-CoA 3-epimerase (EC 5.1.2.3), encoded by 1681 or 1248 or 555.
- FAD + H+ + Palmitoyl-CoA <-> FADH2 + (2E)-Hexadecenoyl-CoA in the cytosol. Palmitoyl-CoA:oxygen 2-oxidoreductase (EC 1.3.3.6, 1.3.8.9, 1.3.99.-), encoded by 2137 or 2784 or 1683 or 2233 or 2818 or 81.
- FAD + H+ + Hexanoyl-CoA <-> FADH2 + (2E)-Hexenoyl-CoA in the cytosol. Hexanoyl-CoA:(acceptor) 2,3-oxidoreductase (EC 1.3.3.6, 1.3.8.1, 1.3.99.-), encoded by 2137 or 2784 or 1683 or 2233 or 2818 or 81 or 702.